Glycolysis / Gluconeogenesis in Acinetobacter junii
Subsystem of KBase model GCF_001941805.1, a genome-scale metabolic model of Acinetobacter junii. It holds 17 reactions and 22 genes.
The model file names no subsystems; reactions are grouped by the subsystem or pathway that their identifiers have in BiGG, VMH, KEGG or MetaCyc, so a group may be only a fragment of its pathway.

1. GTP:oxaloacetate carboxy-lyase (adding GTP;phosphoenolpyruvate-forming) (rxn00305_c0), EC 4.1.1.32
   Oxaloacetate + GTP => CO2 + GDP + Phosphoenolpyruvate  (cytosol)
   Genes: BVL33_RS13215

2. 2-phospho-D-glycerate hydro-lyase (phosphoenolpyruvate-forming) (rxn00459_c0), EC 4.2.1.11
   2-Phospho-D-glycerate <=> H2O + Phosphoenolpyruvate  (cytosol)
   Genes: BVL33_RS10120

3. (S)-Lactate:NAD+ oxidoreductase (rxn00499_c0), EC 1.1.1.27
   NAD + L-Lactate <=> NADH + Pyruvate + H+  (cytosol)
   Genes: BVL33_RS08620

4. pyruvate:thiamin diphosphate acetaldehydetransferase (decarboxylating) (rxn00011_c0), EC 1.2.4.1, 2.2.1.6, 4.1.1.1
   Pyruvate + TPP + H+ => CO2 + 2-Hydroxyethyl-ThPP  (cytosol)
   Genes: (BVL33_RS04100 and BVL33_RS04095) or BVL33_RS02180

5. 2-(alpha-Hydroxyethyl)thiamine diphosphate:lipoamide (rxn02342_c0), EC 1.2.4.1
   Lipoamide + 2-Hydroxyethyl-ThPP <=> TPP + S-Acetyldihydrolipoamide  (cytosol)
   Genes: BVL33_RS02180

6. acetyl-CoA:enzyme N6-(dihydrolipoyl)lysine S-acetyltransferase (rxn01871_c0), EC 2.3.1.12
   Acetyl-CoA + Dihydrolipoamide <=> CoA + S-Acetyldihydrolipoamide  (cytosol)
   Genes: BVL33_RS02185

7. 2-Phospho-D-glycerate 2,3-phosphomutase (rxn01106_c0), EC 5.4.2.1, 5.4.2.11, 5.4.2.12
   2-Phospho-D-glycerate <=> 3-Phosphoglycerate  (cytosol)
   Genes: BVL33_RS16235

8. ATP:3-phospho-D-glycerate 1-phosphotransferase (rxn01100_c0), EC 2.7.2.3
   ATP + 3-Phosphoglycerate <=> ADP + 1,3-Bisphospho-D-glycerate  (cytosol)
   Genes: BVL33_RS11650

9. D-Glyceraldehyde-3-phosphate:NAD+ oxidoreductase(phosphorylating) (rxn00781_c0), EC 1.2.1.12, 1.2.1.59
   NAD + Phosphate + Glyceraldehyde3-phosphate <=> NADH + H+ + 1,3-Bisphospho-D-glycerate  (cytosol)
   Genes: BVL33_RS12200

10. D-Glyceraldehyde-3-phosphate:NADP+ oxidoreductase(phosphorylating) (rxn00782_c0), EC 1.2.1.13, 1.2.1.59
   NADPH + H+ + 1,3-Bisphospho-D-glycerate => NADP + Phosphate + Glyceraldehyde3-phosphate  (cytosol)
   Genes: BVL33_RS07165

11. D-glyceraldehyde-3-phosphate aldose-ketose-isomerase (rxn00747_c0), EC 5.3.1.1
   Glyceraldehyde3-phosphate <=> Glycerone-phosphate  (cytosol)
   Genes: BVL33_RS15775

12. Ethanol:NAD+ oxidoreductase (rxn00543_c0), EC 1.1.1.1, 1.1.1.71
   NAD + Ethanol <=> NADH + H+ + Acetaldehyde  (cytosol)
   Genes: BVL33_RS13690 and BVL33_RS10015 and BVL33_RS09010 and BVL33_RS01660

13. Acetaldehyde:NAD+ oxidoreductase (rxn00506_c0), EC 1.2.1.3, 1.2.1.5
   H2O + NAD + Acetaldehyde => NADH + Acetate + 2 H+  (cytosol)
   Genes: BVL33_RS13960 and BVL33_RS08355 and BVL33_RS08360 and BVL33_RS10025

14. Acetate:CoA ligase (AMP-forming) (rxn00175_c0), EC 6.2.1.1
   ATP + CoA + Acetate <=> PPi + AMP + Acetyl-CoA + H+  (cytosol)
   Genes: BVL33_RS02290

15. alpha-D-Glucose 6-phosphate ketol-isomerase (rxn01977_c0), EC 5.1.3.15, 5.3.1.9
   D-glucose-6-phosphate <=> beta-D-Glucose 6-phosphate  (cytosol)
   Genes: BVL33_RS00875

16. beta-D-Glucose 6-phosphate ketol-isomerase (rxn02380_c0), EC 5.3.1.9
   beta-D-Glucose 6-phosphate <=> D-fructose-6-phosphate  (cytosol)
   Genes: BVL33_RS00875

17. alpha-D-Glucose 1-phosphate 1,6-phosphomutase (rxn00704_c0), EC 5.4.2.2, 5.4.2.5
   D-glucose-6-phosphate => Glucose-1-phosphate  (cytosol)